Urea cycle in Lactobacillus plantarum 16
Subsystem of AGORA2 Lactobacillus plantarum 16, a genome-scale metabolic model of Lactobacillus plantarum 16, version 2.01. It holds 9 reactions and 14 genes.
Reactions are grouped by the subsystem they have in other AGORA2 strains.

1. N-acetylglutamate synthase, EC 2.3.1.1
   Acetyl-CoA + L-glutamate → N-acetyl-L-glutamate(2-) + CoA + H+  (cytoplasm)
   Genes: 1327988.3.471_19_1.peg or 1327988.3.471_19_1.peg

2. Acetylornithine deacetylase, reversible, EC 3.5.1.14, 3.5.1.16
   N(2)-acetyl-L-ornithine + H2O ⇌ Acetate + Ornithine  (cytoplasm)
   Genes: 1327988.3.473_8.peg

3. L Citrulline N5 carbamoyldihydrolase
   L-citrulline + H2O + 2 H+ ⇌ CO2 + Ammonium + Ornithine  (cytoplasm)
   Genes: LP16_RS13225 or WP_003646584.1 or LP16_RS00325 or WP_015639809.1 or WP_015379561.1 or LP16_RS10280 or LP16_RS13810

4. Glycine Amidinotransferase, Cytosolic, EC 2.1.4.1
   L-arginine + Glycine ⇌ guanidinoacetic acid + Ornithine  (cytoplasm)
   Genes: LP16_RS13825

5. ornithine carbamoyltransferase, EC 2.1.3.3
   Carbamoyl phosphate + Ornithine ⇌ L-citrulline + H+ + phosphate  (cytoplasm)
   Genes: 1327988.3.474_21.peg

6. Ornithine Decarboxylase, EC 4.1.1.17
   H+ + Ornithine → CO2 + Putrescine  (cytoplasm)
   Genes: WP_003645098.1 or LP16_RS06635

7. Spermidine Synthase, EC 2.5.1.16
   S-Adenosylmethioninamine + Putrescine → 5-Methylthioadenosine + H+ + Spermidine  (cytoplasm)

8. N-acetyl-g-glutamyl-phosphate reductase, EC 1.2.1.38
   2-acetamido-5-oxopentanoate + NADP+ + phosphate ⇌ N-acetyl-L-gamma-glutamyl phosphate(3-) + H+ + NADPH  (cytoplasm)
   Genes: 1327988.3.472_5.peg

9. L-Glutamate 5-Semialdehyde Dehydratase (Spontaneous)
   L-Glutamate 5-semialdehyde → 1-Pyrroline-5-carboxylate + H2O + H+  (cytoplasm)